Chloroalkane and chloroalkene degradation in Sulfolobus acidocaldarius N8
Subsystem of Path2Models BMID000000142097, a genome-scale metabolic model of Sulfolobus acidocaldarius N8. It holds 2 reactions and 1 gene.
The model assigns no subsystems; reactions are grouped by the KEGG pathway of their KEGG reaction, so a group may be only a fragment of its pathway. Arrows are two-way because the pipeline did not curate directions.

1. trans-3-Chloro-2-propene-1-ol:NAD+ oxidoreductase, EC 1.1.1.1
   H(+) + NADH(2-) + trans-3-Chloroallyl aldehyde <=> 3-chloroprop-2-en-1-ol + NAD(+)  (intracellular)
   Genes: SACN8_RS10065 [SacN8_10345]

2. cis-3-chloro-2-propene-1-ol:NAD+ oxidoreductase, EC 1.1.1.1
   H(+) + NADH(2-) + cis-3-Chloroallyl aldehyde <=> cis-3-chloroprop-2-en-1-ol + NAD(+)  (intracellular)
   Genes: SACN8_RS10065 [SacN8_10345]